One subsystem of Gut microbiome atlas model msp_0129, a genome-scale metabolic model of [Clostridium] sp. CAG:58 (metagenomic species pangenome msp_0129): 39 reactions.
The model file names no subsystems; reactions are grouped by the subsystem or pathway that their identifiers have in BiGG, VMH, KEGG or MetaCyc, so a group may be only a fragment of its pathway.

- ATP + Acetyl-CoA + H2CO3 ⇌ ADP + Phosphate + H+ + Malonyl-CoA in the cytosol. Acetyl-CoA:carbon-dioxide ligase (ADP-forming) (EC 6.4.1.2), no gene assigned.
- Malonyl-CoA + ACP ⇌ CoA + Malonyl-acyl-carrierprotein- in the cytosol. malonyl-ACP:[acyl-carrier-protein] transferase (EC 2.3.1.0, 2.3.1.39, 2.3.1.85, 2.3.1.86), no gene assigned.
- H+ + Octanoyl-ACP + Malonyl-acyl-carrierprotein- → CO2 + 3-oxodecanoyl-acp + ACP in the cytosol. Octanoyl-[acyl-carrier protein]:malonyl-[acyl-carrier-protein] (EC 2.3.1.41, 2.3.1.85, 2.3.1.86, 2.3.1.179, 2.3.1.180), no gene assigned.
- NADPH + H+ + 3-oxodecanoyl-acp → NADP + (R)-3-Hydroxydecanoyl-[acyl-carrier protein] in the cytosol. (3R)-3-Hydroxydecanoyl-[acyl-carrier-protein]:NADP+ oxidoreductase (EC 1.1.1.100, 2.3.1.85, 2.3.1.86), no gene assigned.
- (R)-3-Hydroxydecanoyl-[acyl-carrier protein] ⇌ H2O + (2E)-Decenoyl-[acp] in the cytosol. (3R)-3-Hydroxybutanoyl-[acyl-carrier-protein] hydro-lyase (EC 2.3.1.85, 2.3.1.86, 4.2.1.58, 4.2.1.60, 4.2.1.61), no gene assigned.
- NADH + H+ + (2E)-Decenoyl-[acp] → NAD + Decanoyl-ACP in the cytosol. Decanoyl-[acyl-carrier protein]:malonyl-CoA (EC 1.3.1.9, 2.3.1.86), no gene assigned.
- H+ + Decanoyl-ACP + Malonyl-acyl-carrierprotein- → CO2 + 3-oxododecanoyl-acp + ACP in the cytosol. Decanoyl-[acyl-carrier protein]:malonyl-[acyl-carrier-protein] (EC 2.3.1.41, 2.3.1.85, 2.3.1.86, 2.3.1.179, 2.3.1.180), no gene assigned.
- NADPH + H+ + 3-oxododecanoyl-acp → NADP + D-3-Hydroxydodecanoyl-[acp] in the cytosol. (3R)-3-Hydroxydodecanoyl-[acyl-carrier-protein]:NADP+ oxidoreductase (EC 1.1.1.100, 2.3.1.85, 2.3.1.86), no gene assigned.
- D-3-Hydroxydodecanoyl-[acp] ⇌ H2O + (2E)-Dodecenoyl-[acp] in the cytosol. (3R)-3-Hydroxybutanoyl-[acyl-carrier-protein] hydro-lyase (EC 2.3.1.85, 2.3.1.86, 4.2.1.58, 4.2.1.60, 4.2.1.61), no gene assigned.
- NADH + H+ + (2E)-Dodecenoyl-[acp] → NAD + Dodecanoyl-ACP in the cytosol. Dodecanoyl-[acyl-carrier protein]:malonyl-CoA (EC 1.3.1.9, 2.3.1.86), no gene assigned.
- H+ + Dodecanoyl-ACP + Malonyl-acyl-carrierprotein- → CO2 + 3-oxotetradecanoyl-acp + ACP in the cytosol. dodecanoyl-[acyl-carrier-protein]:malonyl-[acyl-carrier-protein] (EC 2.3.1.41, 2.3.1.85, 2.3.1.86, 2.3.1.179, 2.3.1.180), no gene assigned.
- NADPH + H+ + 3-oxotetradecanoyl-acp → NADP + HMA in the cytosol. (3R)-3-Hydroxytetradecanoyl-[acyl-carrier-protein]:NADP+ (EC 1.1.1.100, 2.3.1.85, 2.3.1.86), no gene assigned.
- HMA ⇌ H2O + (2E)-Tetradecenoyl-[acp] in the cytosol. (3R)-3-Hydroxypalmitoyl-[acyl-carrier-protein] hydro-lyase (EC 2.3.1.85, 2.3.1.86, 4.2.1.61), no gene assigned.
- NADH + H+ + (2E)-Tetradecenoyl-[acp] → NAD + Myristoyl-ACP in the cytosol. Tetradecanoyl-[acyl-carrier protein]:malonyl-CoA (EC 1.3.1.9, 2.3.1.86), no gene assigned.
- H+ + Myristoyl-ACP + Malonyl-acyl-carrierprotein- → CO2 + 3-oxohexadecanoyl-acp + ACP in the cytosol. Tetradecanoyl-[acyl-carrier protein]:malonyl-[acyl-carrier-protein] (EC 2.3.1.41, 2.3.1.85, 2.3.1.86, 2.3.1.179, 2.3.1.180), no gene assigned.
- NADPH + H+ + 3-oxohexadecanoyl-acp → NADP + R-3-hydroxypalmitoyl-acyl-carrierprotein- in the cytosol. (3R)-3-Hydroxypalmitoyl-[acyl-carrier-protein]:NADP+ oxidoreductase (EC 1.1.1.100, 2.3.1.85, 2.3.1.86), no gene assigned.
- R-3-hydroxypalmitoyl-acyl-carrierprotein- ⇌ H2O + (2E)-Hexadecenoyl-[acp] in the cytosol. (3R)-3-Hydroxypalmitoyl-[acyl-carrier-protein] hydro-lyase (EC 2.3.1.85, 2.3.1.86, 4.2.1.61), no gene assigned.
- NADH + H+ + (2E)-Hexadecenoyl-[acp] → NAD + hexadecanoyl-acp in the cytosol. Hexadecanoyl-[acyl-carrier protein]:malonyl-CoA (EC 1.3.1.9, 2.3.1.86), no gene assigned.
- H2O + Dodecanoyl-ACP → H+ + ddca + ACP in the cytosol. Dodecanoyl-[acyl-carrier-protein] hydrolase (EC 3.1.2.21, 3.1.2.14), no gene assigned.
- H2O + Decanoyl-ACP → H+ + Decanoate + ACP in the cytosol. fatty-acyl-ACP hydrolase (EC 3.1.2.14, 3.1.2.-), no gene assigned.
- H+ + Butyryl-ACP + Malonyl-acyl-carrierprotein- → CO2 + 3-Oxohexanoyl-[acp] + ACP in the cytosol. butyryl-[acyl-carrier protein]:malonyl-[acyl-carrier-protein] (EC 2.3.1.41, 2.3.1.85, 2.3.1.86, 2.3.1.179, 2.3.1.180), no gene assigned.
- NADPH + H+ + 3-Oxohexanoyl-[acp] → NADP + D-3-Hydroxyhexanoyl-[acp] in the cytosol. (3R)-3-Hydroxyhexanoyl-[acyl-carrier-protein]:NADP+ oxidoreductase (EC 1.1.1.100, 2.3.1.85, 2.3.1.86), no gene assigned.
- D-3-Hydroxyhexanoyl-[acp] ⇌ H2O + (2E)-Hexenoyl-[acp] in the cytosol. (3R)-3-Hydroxybutanoyl-[acyl-carrier-protein] hydro-lyase (EC 2.3.1.85, 2.3.1.86, 4.2.1.58), no gene assigned.
- NADH + H+ + (2E)-Hexenoyl-[acp] → NAD + Hexanoyl-ACP in the cytosol. Hexanoyl-[acyl-carrier protein]:malonyl-CoA (EC 1.3.1.9, 2.3.1.86), no gene assigned.
- H+ + Hexanoyl-ACP + Malonyl-acyl-carrierprotein- → CO2 + 3-oxooctanoyl-acp + ACP in the cytosol. hexanoyl-[acyl-carrier protein]:malonyl-[acyl-carrier-protein] (EC 2.3.1.41, 2.3.1.85, 2.3.1.86, 2.3.1.179, 2.3.1.180), no gene assigned.
- NADPH + H+ + 3-oxooctanoyl-acp → NADP + (R)-3-Hydroxyoctanoyl-[acyl-carrier protein] in the cytosol. (3R)-3-Hydroxyoctanoyl-[acyl-carrier-protein]:NADP+ oxidoreductase (EC 1.1.1.100, 2.3.1.85, 2.3.1.86), no gene assigned.
- (R)-3-Hydroxyoctanoyl-[acyl-carrier protein] ⇌ H2O + (2E)-Octenoyl-[acp] in the cytosol. (3R)-3-Hydroxybutanoyl-[acyl-carrier-protein] hydro-lyase (EC 2.3.1.85, 2.3.1.86, 4.2.1.58, 4.2.1.59, 4.2.1.61), no gene assigned.
- NADH + H+ + (2E)-Octenoyl-[acp] → NAD + Octanoyl-ACP in the cytosol. Octanoyl-[acyl-carrier protein]:malonyl-CoA (EC 1.3.1.9, 2.3.1.86), no gene assigned.
- H2O + Octanoyl-ACP → H+ + octanoate + ACP in the cytosol. fatty-acyl-ACP hydrolase (EC 3.1.2.14, 3.1.2.-), no gene assigned.
- H+ + Malonyl-acyl-carrierprotein- + Acetyl-ACP → CO2 + Acetoacetyl-ACP + ACP in the cytosol. Acyl-[acyl-carrier-protein]:malonyl-[acyl-carrier-protein] (EC 2.3.1.41, 2.3.1.85, 2.3.1.86, 2.3.1.179, 2.3.1.180), no gene assigned.
- NADP + (R)-3-Hydroxybutanoyl-[acyl-carrier protein] ⇌ NADPH + H+ + Acetoacetyl-ACP in the cytosol. (3R)-3-Hydroxybutanoyl-[acyl-carrier protein]:NADP+ oxidoreductase (EC 1.1.1.100, 2.3.1.85, 2.3.1.86), no gene assigned.
- ATP + CoA + H+ + Palmitate → PPi + AMP + Palmitoyl-CoA in the cytosol. Palmitate:CoA ligase (AMP-forming) (EC 6.2.1.3), no gene assigned.
- (R)-3-Hydroxybutanoyl-[acyl-carrier protein] ⇌ H2O + But-2-enoyl-[acyl-carrier protein] in the cytosol. (3R)-3-Hydroxybutanoyl-[acyl-carrier-protein] hydro-lyase (EC 4.2.1.58), no gene assigned.
- NADH + H+ + But-2-enoyl-[acyl-carrier protein] → NAD + Butyryl-ACP in the cytosol. Butyryl-[acyl-carrier protein]:malonyl-CoA (EC 1.3.1.9, 2.3.1.86), no gene assigned.
- H2O + Octadecenoyl-ACP → H+ + Oleate + ACP in the cytosol. Oleoyl-[acyl-carrier-protein] hydrolase (EC 3.1.2.14), no gene assigned.
- NADPH + H+ + 3-Oxostearoyl-[acp] → NADP + 3-Hydroxystearoyl-[acp] in the cytosol. 3oxoacyl-acp reductase (c18:0) (EC 1.1.1.100), no gene assigned.
- H2O + (2E)-Octadecenoyl-[acp] → 3-Hydroxystearoyl-[acp] in the cytosol. 3hydroxyacyl-acp dehydratase (c18:0) (EC 4.2.1.-), no gene assigned.
- NADH + H+ + (2E)-Octadecenoyl-[acp] → NAD + Stearoyl-[acyl-carrier protein] in the cytosol. rxn07579 (EC 1.3.1.-), no gene assigned.
- H2O + Octadecanoyl-ACP → H+ + ocdca + ACP in the cytosol. fatty-acyl-ACP hydrolase (EC 3.1.2.14), no gene assigned.

Subsystem: Fatty acid biosynthesis